Heme synthesis in Streptococcus agalactiae GB00932
Subsystem of AGORA2 Streptococcus agalactiae GB00932, a genome-scale metabolic model of Streptococcus agalactiae GB00932, version 2.01. It holds 7 reactions and 1 gene.

1. Ferrochelatase, Cytosol (FCLTc)
   Fe2+ + Protoporphyrin -> 2 H+ + Protoheme  (cytosol)

2. glutamate-1-semialdehyde aminotransferase (G1SAT), EC 5.4.3.8
   L-Glutamate 1-semialdehyde <-> 5-Amino-4-oxopentanoate  (cytosol)

3. Porphobilinogen Synthase (PPBNGS), EC 4.2.1.24
   2 5-Amino-4-oxopentanoate -> 2 H2O + H+ + Porphobilinogen  (cytosol)

4. Hydroxymethylbilane Synthase (HMBS), EC 2.5.1.61, 4.3.1.8
   H2O + 4 Porphobilinogen -> Hydroxymethylbilane + 4 Ammonium  (cytosol)

5. Uroporphyrinogen-Iii Synthase (UPP3S), EC 4.2.1.75
   Hydroxymethylbilane -> H2O + Uroporphyrinogen III  (cytosol)

6. Uroporphyrinogen Decarboxylase (Uroporphyrinogen Iii) (UPPDC1), EC 4.1.1.37
   4 H+ + Uroporphyrinogen III -> 4 CO2 + Coproporphyrinogen III  (cytosol)

7. Coproporphyrinogen Oxidase (O2 Required) (CPPPGO), EC 1.3.3.3
   Coproporphyrinogen III + 2 H+ + O2 -> 2 CO2 + 2 H2O + Protoporphyrinogen IX  (cytosol)
   Genes: SAG0363_RS114215